pairedModel_3B05_Kbase.sbml_5D01_Kbase (ashi198/FBA_analysis): Reactions with no subsystem (part 6 of 9)
Organism: an organism or community that the file does not name
2165 reactions.

reaction | equation | compartment | EC | gene rule | PMID
Undecaprenyl diphospho N acetylmuramoyl N acetylglucosamine | ATP + Undecaprenyl diphospho N acetylmuramoyl N acetylglucosamine L ala D glu meso 2 6 diaminopimeloyl D ala D ala + NH3 => H plus + ADP + Phosphate + Undecaprenyl diphospho N acetylmuramoyl N acetylglucosamine L alanyl D glutaminyl meso 2 6 diaminopimeloyl D alanyl D alanine | cytosol_0 | - | - | -
Lysophospholipase L2 2 acylglycerophosphotidate n C12 0 | H2O + 2 dodecanoyl sn glycerol 3 phosphate <=> 2 H plus + Glycerol 3 phosphate + ddca | cytosol_0 | - | - | -
5 methyltetrahydrofolate NADP plus oxidoreductase | NADP + 5 Methyltetrahydrofolate <=> H plus + NADPH + 5 10 Methylenetetrahydrofolate | cytosol_0 | - | - | -
Cytosine aminohydrolase | H plus + H2O + Cytosine => NH3 + Uracil | cytosol_0 | - | - | -
5 6 Dihydrouracil NAD plus oxidoreductase | NAD + Hydrouracil <=> H plus + NADH + Uracil | cytosol_0 | - | - | -
hypoxanthine NAD plus oxidoreductase | HYXN + H2O + NAD <=> H plus + NADH + XAN | cytosol_0 | - | - | -
stearyl ACP acyl carrier protein transferase | H plus + CoA + Octodecanoyl ACP <=> ACP + strcoa | cytosol_0 | - | - | -
stearoyl 1 acylglycerol 3 phosphate O acyltransferase | H plus + strcoa + 1 octadecanoyl sn glycerol 3 phosphate => CoA + 1 2 dioctadecanoyl sn glycerol 3 phosphate | cytosol_0 | - | - | -
CDP diacylglycerol synthetase n C18 0 | CTP + 1 2 dioctadecanoyl sn glycerol 3 phosphate => PPi + H plus + CDP 1 2 dioctadecanoylglycerol | cytosol_0 | - | - | -
Lysophospholipase L1 2 acylglycerophosphotidate n C12 0 periplasm | H2O + 1 dodecanoyl sn glycerol 3 phosphate <=> H plus + Glycerol 3 phosphate + ddca | cytosol_0 | - | - | -
Lysophospholipase L2 2 acylglycerophosphotidate n C18 1 | H2O + 2 octadec 11 enoyl sn glycerol 3 phosphate <=> 2 H plus + Glycerol 3 phosphate + octadecenoate | cytosol_0 | - | - | -
6 methyl trans oct 2 enoyl ACP NAD plus oxidoreductase A specific | H plus + NADH + 6 methyl trans oct 2 enoyl ACP => NAD + 6 methyl octanoyl ACP | cytosol_0 | - | - | -
Octanoyl CoA oxygen 2 oxidoreductase | H plus + FAD + Octanoyl CoA <=> FADH2 + 2E Octenoyl CoA | cytosol_0 | - | - | -
S Hydroxyoctanoyl CoA hydro lyase | S Hydroxyoctanoyl CoA <=> H2O + 2E Octenoyl CoA | cytosol_0 | - | - | -
hexanoyl acyl carrier protein malonyl acyl carrier protein C acyltransferase decarboxylating | H plus + Malonyl acyl carrierprotein + Hexanoyl ACP => CO2 + ACP + 3 oxooctanoyl acp | cytosol_0 | - | - | -
3R 3 Hydroxyoctanoyl acyl carrier protein NADP plus oxidoreductase | NADP + R 3 Hydroxyoctanoyl acyl carrier protein <=> H plus + NADPH + 3 oxooctanoyl acp | cytosol_0 | - | - | -
Phosphatidylserine decarboxylase n C14 0 | 2 H plus + phosphatidylserine ditetradecanoyl => CO2 + phosphatidylethanolamine ditetradecanoyl | cytosol_0 | - | - | -
Lysophospholipase L2 2 acylglycerophosphoethanolamine n C12 0 | H2O + 2 Acyl sn glycero 3 phosphoethanolamine dodecanoyl <=> H plus + Glycerophosphoethanolamine + ddca | cytosol_0 | - | - | -
carbamate hydro lyase | 2 H plus + Carbamate => CO2 + NH3 | cytosol_0 | - | - | -
12 methyl trans tetra dec 2 enoyl ACP NAD plus oxidoreductase A specific | H plus + NADH + 12 methyl trans tetra dec 2 enoyl ACP => NAD + 12 methyl tetra decanoyl ACP | cytosol_0 | - | - | -
Phosphatidylserine decarboxylase n C18 0 | 2 H plus + phosphatidylserine dioctadecanoyl => CO2 + phosphatidylethanolamine dioctadecanoyl | cytosol_0 | - | - | -
ATP AMP phosphotransferase | H plus + ATP + AMP <=> 2 ADP | cytosol_0 | - | - | -
Dodecanoyl acyl carrier protein malonyl CoA C acyltransferasedecarboxylating oxoacyl and enoyl reducing | 2 H plus + NADH + 2E Dodecenoyl acp => NAD + Dodecanoyl ACP | cytosol_0 | - | - | -
1 tetradecanoyl sn glycerol 3 phosphate O acyltransferase n C12 0 | H plus + 1 dodecanoyl sn glycerol 3 phosphate + Dodecanoyl ACP => ACP + 1 2 didodecanoyl sn glycerol 3 phosphate | cytosol_0 | - | - | -
acyl acyl carrier protein synthetase n C16 1 | ATP + ACP + hexadecenoate => PPi + 2 H plus + AMP + Hexadecenoyl ACP | cytosol_0 | - | - | -
ATP cobIyrinic acid a c diamide Cobeta adenosyltransferase | H plus + ATP + CobIyrinate diamide => Triphosphate + Adenosyl cobyrinate diamide | cytosol_0 | - | - | -
dGTP triphosphohydrolase | H2O + dGTP <=> Triphosphate + Deoxyguanosine | cytosol_0 | - | - | -
Deoxyguanosine orthophosphate ribosyltransferase | Phosphate + Deoxyguanosine <=> deoxyribose 1 phosphate + Guanine | cytosol_0 | - | - | -
guanosine phosphate alpha D ribosyltransferase | Phosphate + Guanosine <=> Ribose 1 phosphate + Guanine | cytosol_0 | - | - | -
GMP diphosphate 5 phospho alpha D ribosyltransferase | PRPP + Guanine => PPi + H plus + GMP | cytosol_0 | - | - | -
Lysophospholipase L1 2 acylglycerophosphotidate n C18 1 periplasm | H2O + 1 octadec 11 enoyl sn glycerol 3 phosphate <=> 2 H plus + Glycerol 3 phosphate + octadecenoate | cytosol_0 | - | - | -
Adenine aminohydrolase | H plus + H2O + Adenine => HYXN + NH3 | cytosol_0 | - | - | -
inosine phosphate alpha D ribosyltransferase | Phosphate + Inosine <=> HYXN + Ribose 1 phosphate | cytosol_0 | - | - | -
Inosine ribohydrolase | H2O + Inosine <=> HYXN + D Ribose | cytosol_0 | - | - | -
Xanthosine ribohydrolase | H2O + Xanthosine <=> XAN + D Ribose | cytosol_0 | - | - | -
ATP D ribose 5 phosphotransferase | ATP + D Ribose => H plus + ADP + ribose 5 phosphate | cytosol_0 | - | - | -
Lauroyl CoA acceptor 2 3 oxidoreductase | H plus + FAD + Lauroyl CoA <=> FADH2 + 2E Dodecenoyl CoA | cytosol_0 | - | - | -
S 3 Hydroxydodecanoyl CoA hydro lyase | S 3 Hydroxydodecanoyl CoA <=> H2O + 2E Dodecenoyl CoA | cytosol_0 | - | - | -
Lysophospholipase L1 2 acylglycerophosphoethanolamine n C18 1 periplasm | H2O + L 2 Lysophosphatidylethanolamine <=> H plus + Glycerophosphoethanolamine + octadecenoate | cytosol_0 | - | - | -
1 Deoxy D xylulose 5 phosphate isomeroreductase | NADP + 2 C methyl D erythritol4 phosphate <=> H plus + NADPH + 1 deoxy D xylulose5 phosphate | cytosol_0 | - | - | -
NAD dependent threonine 4 phosphate dehydrogenase | NAD + 4 Phosphonooxy threonine <=> H plus + NADH + 2 Amino 3 oxo 4 phosphonooxybutyrate | cytosol_0 | - | - | -
2S 3S 3 hydroxy 2 methylbutanoyl CoA NAD plus oxidoreductase | NAD + 2 methyl 3 hydroxy butyryl CoA <=> H plus + NADH + 2 Methylacetoacetyl CoA | cytosol_0 | - | - | -
sn Glycerol 3 phosphate NADP plus 2 oxidoreductase | NADP + Glycerol 3 phosphate <=> H plus + NADPH + Glycerone phosphate | cytosol_0 | - | - | -
Lysophospholipase L2 2 acylglycerophosphoethanolamine n C16 0 | H2O + 2 Acyl sn glycero 3 phosphoethanolamine n C16 0 <=> H plus + Glycerophosphoethanolamine + Palmitate | cytosol_0 | - | - | -
3 Hydroxyoctodecanoyl ACP NADP plus oxidoreductase | H plus + NADPH + 3 Oxooctodecanoyl ACP <=> NADP + 3 Hydroxyoctodecanoyl ACP | cytosol_0 | - | - | -
trans Octodec 2 enoyl ACP hydro lyase | 3 Hydroxyoctodecanoyl ACP <=> H2O + trans Octodec 2 enoyl ACP | cytosol_0 | - | - | -
vanillate oxygen oxidoreductase demethylating | H plus + NADH + O2 + Vanillate => H2O + NAD + Formaldehyde + Protocatechuate | cytosol_0 | - | - | -
S hydroxymethylglutathione synthase | GSH + Formaldehyde <=> S Hydroxymethylglutathione | cytosol_0 | - | - | -
S hydroxymethylglutathione NADP plus oxidoreductase | NADP + S Hydroxymethylglutathione <=> H plus + NADPH + S Formylglutathione | cytosol_0 | - | - | -
L Histidinol NAD plus oxidoreductase | NAD + L Histidinol <=> H plus + NADH + L Histidinal | cytosol_0 | - | - | -
Lysophospholipase L1 2 acylglycerophosphoglycerol n C16 1 periplasm | H2O + 1 Acyl sn glycero 3 phosphoglycerol hexadec 9 enoyl <=> H plus + hexadecenoate + Glycerophosphoglycerol | cytosol_0 | - | - | -
Lysophospholipase L2 2 acylglycerophosphoglycerol n C12 0 | H2O + 2 Acyl sn glycero 3 phosphoglycerol dodecanoyl <=> H plus + ddca + Glycerophosphoglycerol | cytosol_0 | - | - | -
Lysophospholipase L1 2 acylglycerophosphotidate n C16 0 periplasm | H2O + 1 hexadecanoyl sn glycerol 3 phosphate <=> 2 H plus + Glycerol 3 phosphate + Palmitate | cytosol_0 | - | - | -
formamidopyrimidine nucleoside triphosphate amidohydrolase | H2O + Formamidopyrimidine nucleoside triphosphate <=> H plus + Formate + 2 5 Diaminopyrimidine nucleoside triphosphate | cytosol_0 | - | - | -
2 hydroxymuconate semialdehyde formylhydrolase | H plus + Formate + Oxopent 4 enoate <=> H2O + 2 Hydroxymuconic semialdehyde | cytosol_0 | - | - | -
Formate tetrahydrofolate ligase ADP forming | ATP + Formate + Tetrahydrofolate => ADP + Phosphate + 10 Formyltetrahydrofolate | cytosol_0 | - | - | -
5 10 Methenyltetrahydrofolate 5 hydrolase decyclizing | H2O + 5 10 Methenyltetrahydrofolate <=> H plus + 10 Formyltetrahydrofolate | cytosol_0 | - | - | -
S Ureidoglycolate NADP plus oxidoreductase | NADP + Ureidoglycolate <=> H plus + NADPH + Oxalurate | cytosol_0 | - | - | -
8 methyl trans dec 2 enoyl ACP NAD plus oxidoreductase A specific | H plus + NADH + 8 methyl trans dec 2 enoyl ACP => NAD + 8 methyl decanoyl ACP | cytosol_0 | - | - | -
Acyl carrier protein acetyltransferase | H plus + CoA + hexadecanoyl acp <=> ACP + Palmitoyl CoA | cytosol_0 | - | - | -
Palmitoyl CoA oxygen 2 oxidoreductase | H plus + FAD + Palmitoyl CoA <=> FADH2 + 2E Hexadecenoyl CoA | cytosol_0 | - | - | -
S 3 Hydroxyhexadecanoyl CoA hydro lyase | S 3 Hydroxyhexadecanoyl CoA <=> H2O + 2E Hexadecenoyl CoA | cytosol_0 | - | - | -
palmitoyl 1 acylglycerol 3 phosphate O acyltransferase | 1 hexadecanoyl sn glycerol 3 phosphate + Palmitoyl CoA => CoA + 1 2 dihexadecanoyl sn glycerol 3 phosphate | cytosol_0 | - | - | -
CDP diacylglycerol synthetase n C16 0 | CTP + 1 2 dihexadecanoyl sn glycerol 3 phosphate => PPi + H plus + CDP 1 2 dihexadecanoylglycerol | cytosol_0 | - | - | -
Glycerate NAD plus oxidoreductase | NAD + Glycerate <=> H plus + NADH + Tartronate semialdehyde | cytosol_0 | - | - | -
14 methyl trans pentadec 2 enoyl ACP NAD plus oxidoreductase A specific | H plus + NADH + 14 methyl trans pentadec 2 enoyl ACP => NAD + 14 methyl pentadecanoyl ACP | cytosol_0 | - | - | -
13 methyl trans tetra dec 2 enoyl ACP NAD plus oxidoreductase A specific | H plus + NADH + 13 methyl trans tetra dec 2 enoyl ACP => NAD + 13 methyl tetra decanoyl ACP | cytosol_0 | - | - | -
Lysophospholipase L2 2 acylglycerophosphotidate n C18 0 | H2O + 2 octadecanoyl sn glycerol 3 phosphate <=> 2 H plus + Glycerol 3 phosphate + ocdca | cytosol_0 | - | - | -
2 5 Dihydro 5 oxofuran 2 acetate lyase decyclizing | Muconolactone <=> H plus + cis cis Muconate | cytosol_0 | - | - | -
S dihydroorotate amidohydrolase | H2O + S Dihydroorotate <=> H plus + N Carbamoyl L aspartate | cytosol_0 | - | - | -
L Homoserine NAD plus oxidoreductase | NAD + L Homoserine <=> H plus + NADH + L Aspartate4 semialdehyde | cytosol_0 | - | - | -
L Aspartate 4 semialdehyde NADP plus oxidoreductase phosphorylating | H plus + NADPH + 4 Phospho L aspartate => Phosphate + NADP + L Aspartate4 semialdehyde | cytosol_0 | - | - | -
L homoserine NADP plus oxidoreductase | NADP + L Homoserine <=> H plus + NADPH + L Aspartate4 semialdehyde | cytosol_0 | - | - | -
Lysophospholipase L2 2 acylglycerophosphoethanolamine n C18 1 | H2O + 2 Acyl sn glycero 3 phosphoethanolamine octadec 11 enoyl <=> H plus + Glycerophosphoethanolamine + octadecenoate | cytosol_0 | - | - | -
10 methyl trans undec 2 enoyl ACP NAD plus oxidoreductase A specific | H plus + NADH + 10 methyl trans undec 2 enoyl ACP => NAD + 10 methyl undecanoyl ACP | cytosol_0 | - | - | -
6 methyl trans hept 2 enoyl ACP NAD plus oxidoreductase A specific | H plus + NADH + 6 methyl trans hept 2 enoyl ACP => NAD + 6 methyl heptanoyl ACP | cytosol_0 | - | - | -
5 Dehydro 4 deoxy D glucarate hydro lyase decarboxylating | H plus + 5 Dehydro 4 deoxy D glucarate => H2O + CO2 + 2 5 Dioxopentanoate | cytosol_0 | - | - | -
2 5 dioxopentanoate NADP plus 5 oxidoreductase | H2O + NADP + 2 5 Dioxopentanoate => 2 H plus + NADPH + 2 Oxoglutarate | cytosol_0 | - | - | -
5 Amino 2 oxopentanoate 2 oxoglutarate aminotransferase | 2 Oxoglutarate + L histidinol phosphate <=> L Glutamate + imidazole acetol phosphate | cytosol_0 | - | - | -
acetyl CoA L glutamate N acetyltransferase | Acetyl CoA + L Glutamate => H plus + CoA + N Acetyl L glutamate | cytosol_0 | - | - | -
S Adenosyl L methionine uroporphyrin III C methyltransferase | NAD + Precorrin 2 <=> 2 H plus + NADH + Sirohydrochlorin | cytosol_0 | - | - | -
L threonine O 3 phosphate carboxy lyase | H plus + L Threonine phosphate => CO2 + R 1 Aminopropan 2 yl phosphate | cytosol_0 | - | - | -
adenosylcobyric acid R 1 aminopropan 2 yl phosphate ligase | ATP + R 1 Aminopropan 2 yl phosphate + Adenosylcobyric acid => H plus + ADP + Phosphate + Adenosyl cobinamide phosphate | cytosol_0 | - | - | -
Lactate ferricytochrome c 2 oxidoreductase | 2 Cytochrome c3 plus + D Lactate <=> 2 H plus + Pyruvate + 2 Cytochrome c2 plus | cytosol_0 | - | - | -
D Alanine 2 oxoglutarate aminotransferase | 2 Oxoglutarate + D Alanine <=> Pyruvate + D Glutamate | cytosol_0 | - | - | -
L Valine pyruvate aminotransferase | Pyruvate + L Valine <=> 3 Methyl 2 oxobutanoate + L Alanine | cytosol_0 | - | - | -
RXN0 6977c | H2O + L alanylglycine <=> Glycine + L Alanine | cytosol_0 | - | - | -
gamma L glutamyl L cysteine glycine ligase ADP forming | ATP + Glycine + gamma Glutamylcysteine => H plus + ADP + Phosphate + GSH | cytosol_0 | - | - | -
glutathione hydrogen peroxide oxidoreductase | 2 GSH + H2O2 => 2 H2O + Oxidized glutathione | cytosol_0 | - | - | -
glutathione NADP plus oxidoreductase | 2 GSH + NADP <=> H plus + NADPH + Oxidized glutathione | cytosol_0 | - | - | -
Lysophospholipase L2 2 acylglycerophosphoethanolamine n C14 0 | H2O + 2 Acyl sn glycero 3 phosphoethanolamine tetradecanoyl <=> H plus + Glycerophosphoethanolamine + Myristic acid | cytosol_0 | - | - | -
Guanylate kinase | H plus + GMP + dATP <=> GDP + dADP | cytosol_0 | - | - | -
ATP dAMP phosphotransferase | H plus + ATP + dAMP <=> ADP + dADP | cytosol_0 | - | - | -
dATP pyruvate 2 O phosphotransferase | Pyruvate + dATP <=> H plus + Phosphoenolpyruvate + dADP | cytosol_0 | - | - | -
Phosphoenolpyruvate D erythrose 4 phosphate C 1 carboxyvinyltransferase phosphate hydrolysing 2 carboxy 2 oxoethyl forming | H2O + Phosphoenolpyruvate + D Erythrose4 phosphate => Phosphate + DAHP | cytosol_0 | - | - | -
2 Dehydro 3 deoxy D arabino heptonate 7 phosphate phosphate lyase cyclyzing | DAHP => Phosphate + 5 Dehydroquinate | cytosol_0 | - | - | -
3 Dehydroquinate hydro lyase | 5 Dehydroquinate => H2O + 3 Dehydroshikimate | cytosol_0 | - | - | -
Shikimate NADP plus 3 oxidoreductase | NADP + Shikimate <=> H plus + NADPH + 3 Dehydroshikimate | cytosol_0 | - | - | -
2 3 Dihydroxy 3 methylpentanoate NADP plus oxidoreductase isomerizing | NADP + 2 3 Dihydroxy 3 methylvalerate <=> H plus + NADPH + R 3 Hydroxy 3 methyl 2 oxopentanoate | cytosol_0 | - | - | -
isohexadecanoyl phosphatidylserine decarboxylase | 2 H plus + Diisohexadecanoylphosphatidylserine => CO2 + Diisohexadecanoylphosphatidylethanolamine | cytosol_0 | - | - | -
Lysophospholipase L2 2 acylglycerophosphoethanolamine n C18 0 | H2O + 2 Acyl sn glycero 3 phosphoethanolamine n C18 0 <=> H plus + Glycerophosphoethanolamine + ocdca | cytosol_0 | - | - | -
Decanoyl acyl carrier protein malonyl CoA C acyltransferasedecarboxylating oxoacyl and enoyl reducing | 2 H plus + NADH + 2E Decenoyl acp => NAD + Decanoyl ACP | cytosol_0 | - | - | -
Decanoyl acyl carrier protein malonyl acyl carrier protein C acyltransferase decarboxylating | Malonyl acyl carrierprotein + Decanoyl ACP => CO2 + ACP + 3 oxododecanoyl acp | cytosol_0 | - | - | -
3R 3 Hydroxydodecanoyl acyl carrier protein NADP plus oxidoreductase | NADP + D 3 Hydroxydodecanoyl acp <=> NADPH + 3 oxododecanoyl acp | cytosol_0 | - | - | -
Malonyl CoA acyl carrier protein S malonyltransferase | H plus + ACP + Malonyl CoA <=> CoA + Malonyl acyl carrierprotein | cytosol_0 | - | - | -
butyryl acyl carrier protein malonyl acyl carrier protein C acyltransferase decarboxylating | Butyryl ACP + Malonyl acyl carrierprotein => CO2 + ACP + 3 Oxohexanoyl acp | cytosol_0 | - | - | -
3R 3 Hydroxyhexanoyl acyl carrier protein NADP plus oxidoreductase | NADP + D 3 Hydroxyhexanoyl acp <=> NADPH + 3 Oxohexanoyl acp | cytosol_0 | - | - | -
CoA apo acyl carrier protein pantetheinephosphotransferase | CoA + apo ACP <=> ACP + Adenosine 3 5 bisphosphate | cytosol_0 | - | - | -
Adenosine 3 5 bisphosphate 3 phosphohydrolase | H2O + Adenosine 3 5 bisphosphate => Phosphate + AMP | cytosol_0 | - | - | -
laurate acyl carrier protein ligase | ATP + ACP + ddca => PPi + H plus + AMP + Dodecanoyl ACP | cytosol_0 | - | - | -
D Glycerate NADP plus 2 oxidoreductase | NADP + Glycerate <=> H plus + NADPH + Hydroxypyruvate | cytosol_0 | - | - | -
Lysophospholipase L1 2 acylglycerophosphotidate n C18 0 periplasm | H2O + 1 octadecanoyl sn glycerol 3 phosphate <=> H plus + Glycerol 3 phosphate + ocdca | cytosol_0 | - | - | -
1 hexadecanoyl sn glycerol 3 phosphate O acyltransferase n C16 0 | H plus + 1 hexadecanoyl sn glycerol 3 phosphate + Palmitoyl ACP => ACP + 1 2 dihexadecanoyl sn glycerol 3 phosphate | cytosol_0 | - | - | -
acetyl CoA acyl carrier protein S acetyltransferase | Acetyl CoA + ACP <=> CoA + Acetyl ACP | cytosol_0 | - | - | -
Acyl acyl carrier protein malonyl acyl carrier protein C acyltransferase decarboxylating | Malonyl acyl carrierprotein + Acetyl ACP => CO2 + ACP + Acetoacetyl ACP | cytosol_0 | - | - | -
3R 3 Hydroxybutanoyl acyl carrier protein NADP plus oxidoreductase | NADP + R 3 Hydroxybutanoyl acyl carrier protein <=> NADPH + Acetoacetyl ACP | cytosol_0 | - | - | -
acyl acyl carrier protein synthetase n C14 1 | ATP + ACP + tetradecenoate => PPi + 2 H plus + AMP + Tetradecenoyl ACP | cytosol_0 | - | - | -
N 5 Phospho D ribosylformimino 5 amino 1 5 phospho D ribosyl 4 imidazolecarboxamide ketol isomerase | H plus + phosphoribosylformiminoaicar phosphate <=> phosphoribulosylformimino AICAR phosphate | cytosol_0 | - | - | -
R04558 | L Glutamine + phosphoribulosylformimino AICAR phosphate => 2 H plus + L Glutamate + AICAR + D erythro imidazol glycerol phosphate | cytosol_0 | - | - | -
5 Glutamyl peptide amino acid 5 glutamyltransferase | L Glutamate + L 3 Cyanoalanine <=> H2O + gamma Glutamyl beta cyanoalanine | cytosol_0 | - | - | -
L glutamate tRNAGlu ligase AMP forming | ATP + L Glutamate + tRNA Glu => PPi + H plus + AMP + L Glutamyl tRNA Glu | cytosol_0 | - | - | -
L glutamate NAD plus oxidoreductase deaminating | H2O + L Glutamate + NAD <=> H plus + NADH + NH3 + 2 Oxoglutarate | cytosol_0 | - | - | -
N2 Acetyl L ornithine 2 oxoglutarate aminotransferase | 2 Oxoglutarate + N Acetylornithine <=> L Glutamate + 2 Acetamido 5 oxopentanoate | cytosol_0 | - | - | -
L Isoleucine 2 oxoglutarate aminotransferase | 2 Oxoglutarate + L Isoleucine <=> L Glutamate + 3MOP | cytosol_0 | - | - | -
L glutamine D fructose 6 phosphate isomerase deaminating | D fructose 6 phosphate + L Glutamine <=> L Glutamate + D Glucosamine phosphate | cytosol_0 | - | - | -
4 aminobutanoate 2 oxoglutarate aminotransferase | 2 Oxoglutarate + GABA <=> L Glutamate + 4 Oxobutanoate | cytosol_0 | - | - | -
L Cysteine 2 oxoglutarate aminotransferase | L Cysteine + 2 Oxoglutarate <=> L Glutamate + Mercaptopyruvate | cytosol_0 | - | - | -
L 2 aminoadipate 2 oxoglutarate aminotransferase | 2 Oxoglutarate + L 2 Aminoadipate <=> L Glutamate + 2 Oxoadipate | cytosol_0 | - | - | -
methionyl aminopeptidase | H2O + gly glu L <=> Glycine + L Glutamate | cytosol_0 | - | - | -
L tyrosine 2 oxoglutarate aminotransferase | 2 Oxoglutarate + L Tyrosine <=> L Glutamate + p hydroxyphenylpyruvate | cytosol_0 | - | - | -
L Glutamate ammonia ligase ADP forming | ATP + L Glutamate + NH3 => H plus + ADP + Phosphate + L Glutamine | cytosol_0 | - | - | -
Xanthosine 5 phosphate L glutamine amido ligase AMP forming | ATP + H2O + XMP + L Glutamine => PPi + 3 H plus + AMP + L Glutamate + GMP | cytosol_0 | - | - | -
methionyl aminopeptidase | H2O + ala L glu L <=> L Glutamate + L Alanine | cytosol_0 | - | - | -
gamma glutamyltranspeptidase family protein | H plus + L Glutamate + L 3 Cyanoalanine => H2O + CO2 + gamma Glutamyl 3 aminopropiononitrile | cytosol_0 | - | - | -
L Glutamate NADP plus oxidoreductase deaminating | H2O + L Glutamate + NADP <=> H plus + NADPH + NH3 + 2 Oxoglutarate | cytosol_0 | - | - | -
N6 L 1 3 Dicarboxypropyl L lysine NAD plus oxidoreductase L lysine forming | H2O + NAD + Saccharopine <=> H plus + NADH + 2 Oxoglutarate + L Lysine | cytosol_0 | - | - | -
N Succinyl L 2 6 diaminoheptanedioate 2 oxoglutarate amino transferase | 2 Oxoglutarate + N Succinyl L 2 6 diaminopimelate <=> L Glutamate + N Succinyl L 2 amino 6 oxopimelate | cytosol_0 | - | - | -
L Aspartate 2 oxoglutarate aminotransferase | 2 Oxoglutarate + L Aspartate <=> L Glutamate + Oxaloacetate | cytosol_0 | - | - | -
glutathione gamma glutamylaminopeptidase | GSH + H2O <=> L Glutamate + Cys Gly | cytosol_0 | - | - | -
chorismate L glutamine aminotransferase | L Glutamine + Chorismate <=> L Glutamate + ADC | cytosol_0 | - | - | -
L Valine 2 oxoglutarate aminotransferase | 2 Oxoglutarate + L Valine <=> L Glutamate + 3 Methyl 2 oxobutanoate | cytosol_0 | - | - | -
L Leucine 2 oxoglutarate aminotransferase | 2 Oxoglutarate + L Leucine <=> L Glutamate + 4MOP | cytosol_0 | - | - | -
L Glutamate NADP plus oxidoreductase transaminating | 2 L Glutamate + NADP <=> H plus + NADPH + 2 Oxoglutarate + L Glutamine | cytosol_0 | - | - | -
3 Phosphoserine 2 oxoglutarate aminotransferase | 2 Oxoglutarate + phosphoserine <=> L Glutamate + 3 Phosphonooxypyruvate | cytosol_0 | - | - | -
glutamate racemase | L Glutamate <=> D Glutamate | cytosol_0 | - | - | -
UDP N acetylmuramoyl L alanine D glutamate ligaseADP forming | ATP + D Glutamate + UDP N acetylmuramoyl L alanine => H plus + ADP + Phosphate + UDP N acetylmuramoyl L alanyl D glutamate | cytosol_0 | - | - | -
4 imidazolone 5 propanoate amidohydrolase | H plus + H2O + 4 Imidazolone 5 propanoate => N Formimino L glutamate | cytosol_0 | - | - | -
N Formimino L glutamate iminohydrolase | H2O + N Formimino L glutamate <=> NH3 + N Formyl L glutamate | cytosol_0 | - | - | -
L Valine NAD plus oxidoreductasedeaminating | H2O + NAD + L Valine <=> H plus + NADH + NH3 + 3 Methyl 2 oxobutanoate | cytosol_0 | - | - | -
Biotinyl 5 AMP apo carboxylase ligase AMP forming | Biotinyl 5 AMP + Apo carboxylase <=> H plus + AMP + Holo carboxylase | cytosol_0 | - | - | -
Lysophospholipase L1 2 acylglycerophosphoglycerol n C18 0 periplasm | H2O + 1 Acyl sn glycero 3 phosphoglycerol octadecanoyl <=> H plus + Glycerophosphoglycerol + ocdca | cytosol_0 | - | - | -
Ferrocytochrome c oxygen oxidoreductase | 4 H plus + O2 + 4 Cytochrome c2 plus => 2 H2O + 4 Cytochrome c3 plus | cytosol_0 | - | - | -
S Lactate ferricytochrome c 2 oxidoreductase | L Lactate + 2 Cytochrome c3 plus <=> 2 H plus + Pyruvate + 2 Cytochrome c2 plus | cytosol_0 | - | - | -
CTP pyruvate 2 O phosphotransferase | Pyruvate + CTP => H plus + CDP + Phosphoenolpyruvate | cytosol_0 | - | - | -
apolipoprotein N acyltransferase phosphatidylethanolamine periplasm | applipoprotein + phosphatidylethanolamine dihexadecanoyl <=> H plus + 2 Acyl sn glycero 3 phosphoethanolamine n C16 0 + Lipoprotein | cytosol_0 | - | - | -
Lysophospholipase L2 2 acylglycerophosphotidate n C16 1 | H2O + 2 hexadec 9 enoyl sn glycerol 3 phosphate <=> 2 H plus + hexadecenoate + Glycerol 3 phosphate | cytosol_0 | - | - | -
L Tryptophan decarboxy lyase | H plus + L Tryptophan => CO2 + Tryptamine | cytosol_0 | - | - | -
prephenate hydro lyase decarboxylating phenylpyruvate forming | H plus + Prephenate => H2O + CO2 + Phenylpyruvate | cytosol_0 | - | - | -
Phenylpyruvate oxygen oxidoreductase hydroxylating decarboxylating | O2 + Phenylpyruvate => CO2 + 2 Hydroxyphenylacetate | cytosol_0 | - | - | -
L Phenylalanine 2 oxoglutarate aminotransferase | 2 Oxoglutarate + L Phenylalanine <=> L Glutamate + Phenylpyruvate | cytosol_0 | - | - | -
S 1 pyrroline 5 carboxylate NADP plus oxidoreductase | 2 H2O + NADP + 1 Pyrroline 5 carboxylate <=> H plus + L Glutamate + NADPH | cytosol_0 | - | - | -
7 8 dihydropteroate L glutamate ligase ADP forming | Dihydropteroate + ATP + L Glutamate => H plus + ADP + Phosphate + Dihydrofolate | cytosol_0 | - | - | -
apolipoprotein N acyltransferase phosphatidylglycerol periplasm | applipoprotein + Phosphatidylglycerol dihexadecanoyl <=> H plus + Lipoprotein + 2 Acyl sn glycero 3 phosphoglycerol hexadecanoyl | cytosol_0 | - | - | -
Glycerate NADP plus oxidoreductase | NADP + Glycerate <=> H plus + NADPH + Tartronate semialdehyde | cytosol_0 | - | - | -
L Pipecolate NADP plus 2 oxidoreductase | NADP + L Pipecolate <=> 2 H plus + NADPH + delta1 Piperideine 2 carboxylate | cytosol_0 | - | - | -
Phosphatidylserine decarboxylase n C12 0 | 2 H plus + phosphatidylserine didodecanoyl => CO2 + phosphatidylethanolamine didodecanoyl | cytosol_0 | - | - | -
3 Hydroxybutanoyl CoA NADP plus oxidoreductase | NADP + R 3 Hydroxybutanoyl CoA <=> H plus + NADPH + Acetoacetyl CoA | cytosol_0 | - | - | -
Butyryl acyl carrier protein malonyl CoA C acyltransferasedecarboxylating oxoacyl and enoyl reducing | 2 H plus + NADH + But 2 enoyl acyl carrier protein => NAD + Butyryl ACP | cytosol_0 | - | - | -
Lysophospholipase L1 2 acylglycerophosphoethanolamine n C14 0 periplasm | H2O + 1 Acyl sn glycero 3 phosphoethanolamine tetradecanoyl <=> H plus + Glycerophosphoethanolamine + Myristic acid | cytosol_0 | - | - | -
anteisopentadecanoyl phosphatidylserine decarboxylase | 2 H plus + Dianteisopentadecanoylphosphatidylserine => CO2 + Dianteisopentadecanoylphosphatidylethanolamine | cytosol_0 | - | - | -
Decanoyl CoA acceptor 2 3 oxidoreductase | H plus + FAD + Decanoyl CoA <=> FADH2 + 2E Decenoyl CoA | cytosol_0 | - | - | -
S Hydroxydecanoyl CoA hydro lyase | S Hydroxydecanoyl CoA <=> H2O + 2E Decenoyl CoA | cytosol_0 | - | - | -
ATP dGMP phosphotransferase | H plus + ATP + dGMP <=> ADP + dGDP | cytosol_0 | - | - | -
ATP dGDP phosphotransferase | ATP + dGDP <=> ADP + dGTP | cytosol_0 | - | - | -
2 Deoxyguanosine 5 triphosphate diphosphohydrolase | H2O + dGTP => PPi + 2 H plus + dGMP | cytosol_0 | - | - | -
dTDP 6 deoxy L mannose NADP plus 4 oxidoreductase | NADP + GDP L rhamnose <=> H plus + NADPH + GDP 4 oxo L rhamnose | cytosol_0 | - | - | -
Phosphatidylserine decarboxylase n C16 1 | 2 H plus + phosphatidylserine dihexadec 9 enoyl => CO2 + phosphatidylethanolamine dihexadec 9enoyl | cytosol_0 | - | - | -
R08210 | H plus + NADH + 1 Hydroxy 2 methyl 2 butenyl 4 diphosphate => H2O + NAD + DMAPP | cytosol_0 | - | - | -
GPPSYN RXN | DMAPP + Isopentenyldiphosphate => PPi + H plus + Geranyldiphosphate | cytosol_0 | - | - | -
L Kynurenine hydrolase | H2O + L Kynurenine <=> H plus + L Alanine + Anthranilate | cytosol_0 | - | - | -
methionyl aminopeptidase | H2O + ala L Thr L <=> L Alanine + L Threonine | cytosol_0 | - | - | -
RXN0 6976c | H2O + Ala Gln <=> L Alanine + L Glutamine | cytosol_0 | - | - | -
UDP N acetylmuramate L alanine ligase ADP forming | ATP + L Alanine + UDP MurNAc => H plus + ADP + Phosphate + UDP N acetylmuramoyl L alanine | cytosol_0 | - | - | -
Lysophospholipase L2 2 acylglycerophosphoglycerol n C18 0 | H2O + 2 Acyl sn glycero 3 phosphoglycerol octadecanoyl <=> H plus + Glycerophosphoglycerol + ocdca | cytosol_0 | - | - | -
aldehyde dehydrogenase glyoxylate NAD | H2O + NAD + Glyoxalate <=> 2 H plus + NADH + Oxalate | cytosol_0 | - | - | -
Lysophospholipase L1 2 acylglycerophosphoglycerol n C14 1 periplasm | H2O + 1 Acyl sn glycero 3 phosphoglycerol tetradec 7 enoyl <=> H plus + Glycerophosphoglycerol + tetradecenoate | cytosol_0 | - | - | -
3R 3 Hydroxydecanoyl acyl carrier protein NADP plus oxidoreductase | NADP + R 3 Hydroxydecanoyl acyl carrier protein <=> H plus + NADPH + 3 oxodecanoyl acp | cytosol_0 | - | - | -
1 tetradec 7 enoyl sn glycerol 3 phosphate O acyltransferase n C14 1 | H plus + 1 tetradec 7 enoyl sn glycerol 3 phosphate + Tetradecenoyl ACP => ACP + 1 2 ditetradec 7 enoyl sn glycerol 3 phosphate | cytosol_0 | - | - | -
acyl acyl carrier protein synthetase n C10 0 | ATP + ACP + Decanoate => PPi + H plus + AMP + Decanoyl ACP | cytosol_0 | - | - | -
Glutaryl CoA acceptor 2 3 oxidoreductase decarboxylating | H plus + FAD + Glutaryl CoA => CO2 + FADH2 + Crotonyl CoA | cytosol_0 | - | - | -
3 Isopropylmalate NAD plus oxidoreductase | NAD + 3 Isopropylmalate <=> H plus + NADH + 2 isopropyl 3 oxosuccinate | cytosol_0 | - | - | -
D Amino acid dehydrogenase | H plus + H2O + FAD + D Alanine <=> Pyruvate + NH3 + FADH2 | cytosol_0 | - | - | -
GTP pyruvate 2 O phosphotransferase | Pyruvate + GTP => H plus + Phosphoenolpyruvate + GDP | cytosol_0 | - | - | -
Lysophospholipase L2 2 acylglycerophosphotidate n C16 0 | H2O + 2 hexadecanoyl sn glycerol 3 phosphate <=> 2 H plus + Glycerol 3 phosphate + Palmitate | cytosol_0 | - | - | -
Lactaldehyde NAD plus oxidoreductase | NAD + D Lactaldehyde <=> H plus + NADH + 2 Oxopropanal | cytosol_0 | - | - | -
L phenylalanine carboxy lyase phenylethylamine forming | H plus + L Phenylalanine => CO2 + Phenethylamine | cytosol_0 | - | - | -
sn Glycerol 3 phosphate NAD plus 2 oxidoreductase | NAD + Glycerol 3 phosphate <=> H plus + NADH + Glycerone phosphate | cytosol_0 | - | - | -
L Isoleucine NAD plus oxidoreductasedeaminating | H2O + NAD + L Isoleucine <=> H plus + NADH + NH3 + 3MOP | cytosol_0 | - | - | -
5 6 7 8 tetrahydrobiopterin NAD plus oxidoreductase | H plus + NADH + Dihydrobiopterin <=> NAD + Tetrahydrobiopterin | cytosol_0 | - | - | -
5 6 7 8 tetrahydrobiopterin NADP plus oxidoreductase | H plus + NADPH + Dihydrobiopterin <=> NADP + Tetrahydrobiopterin | cytosol_0 | - | - | -
Lysophospholipase L2 2 acylglycerophosphoglycerol n C14 0 | H2O + 2 Acyl sn glycero 3 phosphoglycerol tetradecanoyl <=> H plus + Glycerophosphoglycerol + Myristic acid | cytosol_0 | - | - | -
R04326 | 2 H plus + Tetrahydrofolate + N Formyl GAR <=> H2O + 5 10 Methenyltetrahydrofolate + GAR | cytosol_0 | - | - | -
5 10 methylenetetrahydrofolate NADP plus oxidoreductase | NADP + 5 10 Methylenetetrahydrofolate <=> NADPH + 5 10 Methenyltetrahydrofolate | cytosol_0 | - | - | -
S Aminomethyldihydrolipoylprotein 6S tetrahydrofolate aminomethyltransferase ammonia forming | H2O + 5 10 Methenyltetrahydrofolate <=> H plus + 5 Formyltetrahydrofolate | cytosol_0 | - | - | -
isopentadecanoyl phosphatidylserine decarboxylase | 2 H plus + Diisopentadecanoylphosphatidylserine => CO2 + Diisopentadecanoylphosphatidylethanolamine | cytosol_0 | - | - | -
meso 2 6 diaminoheptanedioate carboxy lyase L lysine forming | H plus + meso 2 6 Diaminopimelate => CO2 + L Lysine | cytosol_0 | - | - | -
L leucine NAD plus oxidoreductase deaminating | H2O + NAD + L Leucine <=> H plus + NADH + NH3 + 4MOP | cytosol_0 | - | - | -
S 3 hydroxyacyl CoA NAD plus oxidoreductase | 4 H plus + NAD + 3S 3 Hydroxyadipyl CoA <=> NADH + 3 Oxoadipyl CoA | cytosol_0 | - | - | -
Octanoyl acyl carrier protein malonyl CoA C acyltransferasedecarboxylating oxoacyl and enoyl reducing | H plus + NADH + 2E Octenoyl acp => NAD + Octanoyl ACP | cytosol_0 | - | - | -
Octanoyl acyl carrier protein malonyl acyl carrier protein C acyltransferase decarboxylating | Malonyl acyl carrierprotein + Octanoyl ACP => CO2 + ACP + 3 oxodecanoyl acp | cytosol_0 | - | - | -
3 oxo glutaryl acp methyl ester synthase | Malonyl acyl carrierprotein + Malonyl acp methyl ester <=> CO2 + ACP + 3 Ketoglutaryl ACP methyl ester | cytosol_0 | - | - | -
octanoyl GcvH transferase | Octanoyl ACP + Gcv H <=> H plus + ACP + Octanoylated Gcv H | cytosol_0 | - | - | -
Lysophospholipase L1 2 acylglycerophosphoethanolamine n C12 0 periplasm | H2O + 1 Acyl sn glycero 3 phosphoethanolamine dodecanoyl <=> H plus + Glycerophosphoethanolamine + ddca | cytosol_0 | - | - | -
S lactaldehyde NAD plus oxidoreductase | H2O + NAD + L Lactaldehyde <=> 2 H plus + NADH + L Lactate | cytosol_0 | - | - | -
1 octadec 7 enoyl sn glycerol 3 phosphate O acyltransferase n C18 1 | H plus + 1 octadec 11 enoyl sn glycerol 3 phosphate + Octadecenoyl ACP => ACP + 1 2 dioctadec 11 enoyl sn glycerol 3 phosphate | cytosol_0 | - | - | -
diacylglycerol kinase n C18 1 | ATP + 1 2 Diacyl sn glycerol dioctadec 11 enoyl <=> ADP + 1 2 dioctadec 11 enoyl sn glycerol 3 phosphate | cytosol_0 | - | - | -
CDP diacylglycerol synthetase n C18 1 | CTP + 1 2 dioctadec 11 enoyl sn glycerol 3 phosphate => PPi + H plus + CDP 1 2 dioctadec 11 enoylglycerol | cytosol_0 | - | - | -
11 methyl trans dodec 2 enoyl ACP NAD plus oxidoreductase A specific | H plus + NADH + 11 methyl trans dodec 2 enoyl ACP => NAD + 11 methyl dodecanoyl ACP | cytosol_0 | - | - | -
4 fumarylacetoacetate fumarylhydrolase | H plus + Fumarate + Acetoacetate <=> H2O + Fumarylacetoacetate | cytosol_0 | - | - | -
6 7 Dimethyl 8 1 D ribityllumazine 6 7 dimethyl 8 1 D ribityllumazine 2 3 butanediyltransferase | H plus + 2 6 7 Dimethyl 8 1 D ribityllumazine => Riboflavin + 4 1 D Ribitylamino 5 aminouracil | cytosol_0 | - | - | -
5 amino 6 D ribitylaminouracil butanedionetransferase | 3 4 dihydroxy 2 butanone4 phosphate + 4 1 D Ribitylamino 5 aminouracil => H plus + Phosphate + 2 H2O + 6 7 Dimethyl 8 1 D ribityllumazine | cytosol_0 | - | - | -
Phosphatidylserine decarboxylase n C16 0 | 2 H plus + phosphatidylserine dihexadecanoyl => CO2 + phosphatidylethanolamine dihexadecanoyl | cytosol_0 | - | - | -
GDP L fucose NADP plus 4 oxidoreductase 3 5 epimerizing | NADP + GDP L fucose <=> H plus + NADPH + GDP 4 dehydro D rhamnose | cytosol_0 | - | - | -
5 Methylcytosine aminohydrolase | H plus + H2O + 5 Methylcytosine => NH3 + Thymine | cytosol_0 | - | - | -
thymidine phosphate deoxy alpha D ribosyltransferase | Phosphate + Thymidine <=> Thymine + deoxyribose 1 phosphate | cytosol_0 | - | - | -
2 deoxy D ribose 1 phosphate 1 5 phosphomutase | deoxyribose 1 phosphate <=> deoxyribose 5 phosphate | cytosol_0 | - | - | -
2 deoxy D ribose 5 phosphate acetaldehyde lyase D glyceraldehyde 3 phosphate forming | deoxyribose 5 phosphate <=> Acetaldehyde + Glyceraldehyde3 phosphate | cytosol_0 | - | - | -
Acetaldehyde NAD plus oxidoreductase | H2O + NAD + Acetaldehyde => 2 H plus + NADH + Acetate | cytosol_0 | - | - | -
Acetate CoA ligase AMP forming | ATP + CoA + Acetate => PPi + H plus + Acetyl CoA + AMP | cytosol_0 | - | - | -
acetyl CoA phosphate acetyltransferase | Phosphate + Acetyl CoA => CoA + Acetylphosphate | cytosol_0 | - | - | -
ATP acetate phosphotransferase | ADP + Acetylphosphate => ATP + Acetate | cytosol_0 | - | - | -
3 hydroxy 3 4 methylpent 3 en 1 ylglutaryl CoA acetate lyase 7 methyl 3 oxooct 6 enoyl CoA forming | 3 Hydroxy 3 4 methylpent 3 en 1 ylglutaryl CoA <=> Acetate + 7 Methyl 3 oxo 6 octenoyl CoA | cytosol_0 | - | - | -
UDP 3 O 3R 3 hydroxymyristoyl N acetylglucosamine amidohydrolase | H2O + UDP 3 O beta hydroxymyristoyl N acetylglucosamine <=> Acetate + UDP 3 O beta hydroxymyristoyl D glucosamine | cytosol_0 | - | - | -
3R 3 hydroxymyristoyl acyl carrier protein UDP 3 O 3R 3 hydroxymyristoyl alpha D glucosamine N acetyltransferase | HMA + UDP 3 O beta hydroxymyristoyl D glucosamine => ACP + UDP 2 3 bis3 hydroxytetradecanoylglucosamine | cytosol_0 | - | - | -
UDP 2 3 bis3 hydroxytetradecanoylglucosamine 2 3 bis 3 hydroxytetradecanoyl alpha D glucosaminyl 1 phosphate 2 3 bis3 hydroxytetradecanoyl glucosaminyltransferase | UDP 2 3 bis3 hydroxytetradecanoylglucosamine + Lipid X <=> UDP + Lipid A disaccharide | cytosol_0 | - | - | -
ATP 2 3 2 3 tetrakis3 hydroxytetradecanoyl D glucosaminyl beta D 1 6 glucosaminyl alpha phosphate 4 O phosphotransferase | ATP + Lipid A disaccharide => H plus + ADP + Lipid IVA | cytosol_0 | - | - | -
Lysophospholipase L2 2 acylglycerophosphoglycerol n C18 1 | H2O + 2 Acyl sn glycero 3 phosphoglycerol octadec 11 enoyl <=> H plus + octadecenoate + Glycerophosphoglycerol | cytosol_0 | - | - | -
2 5 Diamino 6 hydroxy 4 5 phosphoribosylamino pyrimidine 2 aminohydrolase | H plus + H2O + 2 5 Diamino 6 5 phosphoribosylamino 4 pyrimidineone => NH3 + 5 Amino 6 5 phosphoribosylaminouracil | cytosol_0 | - | - | -
5 amino 6 5 phosphoribitylaminouracil NADP plus 1 oxidoreductase | NADP + 5 Amino 6 5 phosphoribitylaminouracil <=> H plus + NADPH + 5 Amino 6 5 phosphoribosylaminouracil | cytosol_0 | - | - | -